Cardiolipin Biosynthesis CL(18:4(6Z,9Z,12Z,15Z)/18:2(9Z,12Z)/18:0/16:1(9Z)) (SMP0660454)

Organism: Rattus norvegicus
Category: Metabolite Pathway / Metabolic
Propagated by homology from SMP0219870

Summary
Cardiolipin (CL) is an important component of the inner mitochondrial membrane where it constitutes about 20% of the total lipid composition. It is essential for the optimal function of numerous enzymes that are involved in mitochondrial energy metabolism (Wikipedia). Cardiolipin biosynthesis occurs mainly in the mitochondria, but there also exists an alternative synthesis route for CDP-diacylglycerol that takes place in the endoplasmic reticulum. This second route may supplement this pathway. All membrane-localized enzymes are coloured dark green in the image. First, dihydroxyacetone phosphate (or glycerone phosphate) from glycolysis is used by the cytosolic enzyme glycerol-3-phosphate dehydrogenase [NAD(+)] to synthesize sn-glycerol 3-phosphate. Second, the mitochondrial outer membrane enzyme glycerol-3-phosphate acyltransferase esterifies an acyl-group to the sn-1 position of sn-glycerol 3-phosphate to form 1-acyl-sn-glycerol 3-phosphate (lysophosphatidic acid or LPA). Third, the enzyme 1-acyl-sn-glycerol-3-phosphate acyltransferase converts LPA into phosphatidic acid (PA or 1,2-diacyl-sn-glycerol 3-phosphate) by esterifying an acyl-group to the sn-2 position of the glycerol backbone. PA is then transferred to the inner mitochondrial membrane to continue cardiolipin synthesis. Fourth, magnesium-dependent phosphatidate cytidylyltransferase catalyzes the conversion of PA into CDP-diacylglycerol. Fifth, CDP-diacylglycerol--glycerol-3-phosphate 3-phosphatidyltransferase synthesizes phosphatidylglycerophosphate (PGP). Sixth, phosphatidylglycerophosphatase and protein-tyrosine phosphatase dephosphorylates PGP to form phosphatidylglycerol (PG). Last, cardiolipin synthase catalyzes the synthesis of cardiolipin by transferring a phosphatidyl group from a second CDP-diacylglycerol to PG. It requires a divalent metal cation cofactor.

References
PMID 15057822, PMID 22673903, PMID 15489334, PMID 15632090